Generated by homology with MetaCyc database (JunGeng/Microbiota-D3), a genome-scale metabolic model of Phocaeicola dorei DSM 17855: subsystems with one or two reactions (part 3 of 6)

purine deoxyribonucleosides degradation I
1. deoxyinosine phosphorylase (DEOXYINOPHOSPHOR-RXN), EC 2.4.2.1
   2'-deoxyinosine + phosphate <-> 2-deoxy-alpha-D-ribose 1-phosphate + hypoxanthine  (system)
   Genes: GKD17_RS01735 [WP_007834966.1]
2. deoxyguanosine phosphorylase (DEOXYGUANPHOSPHOR-RXN), EC 2.4.2.1
   2'-deoxyguanosine + phosphate <-> 2-deoxy-alpha-D-ribose 1-phosphate + guanine  (system)
   Genes: GKD17_RS01735 [WP_007834966.1]

purine deoxyribonucleosides degradation II
1. deoxyinosine phosphorylase (DEOXYINOPHOSPHOR-RXN), EC 2.4.2.1
   2'-deoxyinosine + phosphate <-> 2-deoxy-alpha-D-ribose 1-phosphate + hypoxanthine  (system)
   Genes: GKD17_RS01735 [WP_007834966.1]
2. deoxyguanosine phosphorylase (DEOXYGUANPHOSPHOR-RXN), EC 2.4.2.1
   2'-deoxyguanosine + phosphate <-> 2-deoxy-alpha-D-ribose 1-phosphate + guanine  (system)
   Genes: GKD17_RS01735 [WP_007834966.1]

3,6-anhydro-alpha-L-galactopyranose degradation
1. 2-keto-3-deoxygluconate kinase;2-dehydro-3-deoxygluconokinase;2-keto-3-deoxy-gluconate kinase;2-dehydro-3-deoxy-D-gluconate kinase;2-dehydro-3-deoxygluconate kinase (DEOXYGLUCONOKIN-RXN), EC 2.7.1.178, 2.7.1.45
   2-dehydro-3-deoxy-D-gluconate + ATP -> 2-dehydro-3-deoxy-D-gluconate 6-phosphate + ADP + H+  (system)
   Genes: GKD17_RS21420 [WP_007833743.1] or GKD17_RS10520 [WP_007835803.1]
2. 2,5-didehydro-3-deoxy-L-galactonate 5-reductase;2-dehydro-3-deoxy-D-gluconate 5-dehydrogenase;2-keto-3-deoxy-D-gluconate dehydrogenase (1.1.1.127-RXN), EC 1.1.1.127
   2-dehydro-3-deoxy-D-gluconate + NAD+ <-> 3-deoxy-D-glycero-2,5-hexodiulosonate + NADH + H+  (system)
   Genes: GKD17_RS22420 [WP_005844136.1]

D-fructuronate degradation
1. D-mannonate dehydratase (MANNONDEHYDRAT-RXN), EC 4.2.1.8
   D-mannonate -> 2-dehydro-3-deoxy-D-gluconate + H2O  (system)
   Genes: uxuA [WP_007834403.1] or uxuA [WP_007835838.1]
2. 2-keto-3-deoxygluconate kinase;2-dehydro-3-deoxygluconokinase;2-keto-3-deoxy-gluconate kinase;2-dehydro-3-deoxy-D-gluconate kinase;2-dehydro-3-deoxygluconate kinase (DEOXYGLUCONOKIN-RXN), EC 2.7.1.178, 2.7.1.45
   2-dehydro-3-deoxy-D-gluconate + ATP -> 2-dehydro-3-deoxy-D-gluconate 6-phosphate + ADP + H+  (system)
   Genes: GKD17_RS21420 [WP_007833743.1] or GKD17_RS10520 [WP_007835803.1]

alginate degradation
1. 2-keto-3-deoxygluconate kinase;2-dehydro-3-deoxygluconokinase;2-keto-3-deoxy-gluconate kinase;2-dehydro-3-deoxy-D-gluconate kinase;2-dehydro-3-deoxygluconate kinase (DEOXYGLUCONOKIN-RXN), EC 2.7.1.178, 2.7.1.45
   2-dehydro-3-deoxy-D-gluconate + ATP -> 2-dehydro-3-deoxy-D-gluconate 6-phosphate + ADP + H+  (system)
   Genes: GKD17_RS21420 [WP_007833743.1] or GKD17_RS10520 [WP_007835803.1]

D-arabinose degradation II
1. D-arabinose isomerase (DARABISOM-RXN), EC 5.3.1.3
   D-Arabinose <-> D-ribulose  (system)
   Genes: fucI [WP_005849650.1]

biotin biosynthesis from 8-amino-7-oxononanoate I
1. 7,8-diaminopelargonic acid synthase;7,8-diaminopelargonic acid aminotransferase (DAPASYN-RXN), EC 2.6.1.62
   8-amino-7-oxononanoate + S-Adenosyl-L-methionine <-> 7,8-diaminopelargonate + S-adenosyl-4-methylsulfanyl-2-oxobutanoate  (system)
   Genes: WP_007838307.1
2. biotin synthase (2.8.1.6-RXN), EC 2.8.1.6
   dethiobiotin + 2 Reduced-2Fe-2S-Ferredoxins + 2 S-Adenosyl-L-methionine + S-sulfanyl-[sulfur acceptor] -> biotin + 2 5'-deoxyadenosine + 2 L-methionine + 2 Oxidized-2Fe-2S-Ferredoxins + Unsulfurated-Sulfur-Acceptors  (system)
   Genes: WP_007838303.1

adenosine deoxyribonucleotides de novo biosynthesis
1. dADP kinase (DADPKIN-RXN), EC 2.7.4.6
   ATP + dADP -> ADP + dATP  (system)
   Genes: ndk [WP_007840786.1]

adenosine deoxyribonucleotides de novo biosynthesis II
1. dADP kinase (DADPKIN-RXN), EC 2.7.4.6
   ATP + dADP -> ADP + dATP  (system)
   Genes: ndk [WP_007840786.1]

N6-L-threonylcarbamoyladenosine37-modified tRNA biosynthesis
1. N6-L-threonylcarbamoyladenine synthase (RXN-14570), EC 2.3.1.234
   (L-threonylcarbamoyl)adenylate + 16S -rRNA adenine -> AMP + N6-L-threonylcarbamoyladenine37-tRNAs  (system)
   Genes: tsaD [WP_007835432.1]

pyrimidine ribonucleosides salvage I
1. cytidine kinase (CYTIKIN-RXN), EC 2.7.1.213
   ATP + cytidine -> ADP + CMP + H+  (system)
   Genes: udk [WP_007837295.1]
2. uridine kinase (URIDINEKIN-RXN), EC 2.7.1.48
   ATP + uridine -> ADP + H+ + UMP  (system)
   Genes: udk [WP_007837295.1]

archaetidylserine and archaetidylethanolamine biosynthesis
1. saturated archaetidylserine decarboxylase (RXN-14406)
   saturated archaetidylserine + H+ -> CO2 + saturated archaetidylethanolamine  (system)
   Genes: GKD17_RS03015 [WP_007836349.1]
   Evidence: PMID 16243780
2. unsaturated archaetidylserine decarboxylase (RXN-10935)
   unsaturated archaetidylserine + H+ -> CO2 + unsaturated archaetidylethanolamine  (system)
   Genes: GKD17_RS03015 [WP_007836349.1]
   Evidence: PMID 16243780

UTP and CTP dephosphorylation I
1. CTP synthetase;CTP synthase (CTPSYN-RXN), EC 6.3.4.2
   ATP + L-glutamine + UTP + H2O -> ADP + CTP + L-glutamate + 2 H+ + phosphate  (system)
   Genes: GKD17_RS11860 [WP_007835301.1]

UTP and CTP dephosphorylation II
1. CTP synthetase;CTP synthase (CTPSYN-RXN), EC 6.3.4.2
   ATP + L-glutamine + UTP + H2O -> ADP + CTP + L-glutamate + 2 H+ + phosphate  (system)
   Genes: GKD17_RS11860 [WP_007835301.1]

adenosylcobinamide-GDP salvage from cobinamide I
1. ATP:adenosylcobinamide phosphotransferase (COBINAMIDEKIN-RXN), EC 2.7.1.156
   adenosylcobinamide + ATP -> adenosyl-cobinamide phosphate + ADP + H+  (system)
   Genes: cobU [WP_007835671.1]
2. adenosylcobinamide-phosphate guanylyltransferase;GTP:adenosylcobinamide-phosphate guanylyltransferase;cobinamide phosphate guanylyltransferase (COBINPGUANYLYLTRANS-RXN), EC 2.7.7.62
   adenosyl-cobinamide phosphate + GTP + H+ -> adenosylcobinamide-GDP + diphosphate  (system)
   Genes: cobU [WP_007835671.1]

adenosylcobinamideGDP salvage from cobinamide II
1. adenosylcobinamide-phosphate synthase (RXN-6261), EC 6.3.1.10
   ATP + adenosylcobyrate + (R)-1-amino-2-propanol O-2-phosphate -> adenosyl-cobinamide phosphate + ADP + H+ + phosphate  (system)
   Genes: cbiB [WP_007835684.1]
2. adenosylcobinamide-phosphate guanylyltransferase;GTP:adenosylcobinamide-phosphate guanylyltransferase;cobinamide phosphate guanylyltransferase (COBINPGUANYLYLTRANS-RXN), EC 2.7.7.62
   adenosyl-cobinamide phosphate + GTP + H+ -> adenosylcobinamide-GDP + diphosphate  (system)
   Genes: cobU [WP_007835671.1]

superpathway of adenosylcobalamin salvage from cobinamide I
1. ATP:adenosylcobinamide phosphotransferase (COBINAMIDEKIN-RXN), EC 2.7.1.156
   adenosylcobinamide + ATP -> adenosyl-cobinamide phosphate + ADP + H+  (system)
   Genes: cobU [WP_007835671.1]
2. adenosylcobinamide-phosphate guanylyltransferase;GTP:adenosylcobinamide-phosphate guanylyltransferase;cobinamide phosphate guanylyltransferase (COBINPGUANYLYLTRANS-RXN), EC 2.7.7.62
   adenosyl-cobinamide phosphate + GTP + H+ -> adenosylcobinamide-GDP + diphosphate  (system)
   Genes: cobU [WP_007835671.1]

superpathway of adenosylcobalamin salvage from cobinamide II
1. adenosylcobinamide-phosphate synthase (RXN-6261), EC 6.3.1.10
   ATP + adenosylcobyrate + (R)-1-amino-2-propanol O-2-phosphate -> adenosyl-cobinamide phosphate + ADP + H+ + phosphate  (system)
   Genes: cbiB [WP_007835684.1]
2. adenosylcobinamide-phosphate guanylyltransferase;GTP:adenosylcobinamide-phosphate guanylyltransferase;cobinamide phosphate guanylyltransferase (COBINPGUANYLYLTRANS-RXN), EC 2.7.7.62
   adenosyl-cobinamide phosphate + GTP + H+ -> adenosylcobinamide-GDP + diphosphate  (system)
   Genes: cobU [WP_007835671.1]

L-phenylalanine biosynthesis I
1. chorismate mutase (CHORISMATEMUT-RXN), EC 5.4.99.5
   chorismate <-> prephenate  (system)
   Genes: GKD17_RS04025 [WP_007836786.1]
2. prephenate dehydratase (PREPHENATEDEHYDRAT-RXN), EC 4.2.1.51
   prephenate + H+ <-> CO2 + 3-phenyl-2-oxopropanoate + H2O  (system)
   Genes: GKD17_RS04025 [WP_007836786.1]

L-phenylalanine biosynthesis II
1. chorismate mutase (CHORISMATEMUT-RXN), EC 5.4.99.5
   chorismate <-> prephenate  (system)
   Genes: GKD17_RS04025 [WP_007836786.1]

L-tyrosine biosynthesis I
1. chorismate mutase (CHORISMATEMUT-RXN), EC 5.4.99.5
   chorismate <-> prephenate  (system)
   Genes: GKD17_RS04025 [WP_007836786.1]

L-tyrosine biosynthesis II
1. chorismate mutase (CHORISMATEMUT-RXN), EC 5.4.99.5
   chorismate <-> prephenate  (system)
   Genes: GKD17_RS04025 [WP_007836786.1]

L-tyrosine biosynthesis III
1. chorismate mutase (CHORISMATEMUT-RXN), EC 5.4.99.5
   chorismate <-> prephenate  (system)
   Genes: GKD17_RS04025 [WP_007836786.1]

salinosporamide A biosynthesis
1. chorismate mutase (CHORISMATEMUT-RXN), EC 5.4.99.5
   chorismate <-> prephenate  (system)
   Genes: GKD17_RS04025 [WP_007836786.1]
2. 4-chloro-3-hydroxybutyryl-CoA dehydratase (RXN-11719)
   4-chloro-3-hydroxybutyryl-CoA -> 4-chloro-crotonyl-CoA + H2O  (system)
   Genes: GKD17_RS13740 [WP_007833313.1]
   Evidence: PMID 19590008

bile acids degradation
1. glycocholate hydrolase (CHOLOYLGLYCINE-HYDROLASE-RXN), EC 3.5.1.24
   glycocholate + H2O -> cholate + glycine  (system)
   Genes: GKD17_RS07715 [WP_007838035.1]

glycocholate metabolism (bacteria)
1. glycocholate hydrolase (CHOLOYLGLYCINE-HYDROLASE-RXN), EC 3.5.1.24
   glycocholate + H2O -> cholate + glycine  (system)
   Genes: GKD17_RS07715 [WP_007838035.1]

choline-O-sulfate degradation
1. choline sulfatase (CHOLINE-SULFATASE-RXN), EC 3.1.6.6
   choline sulfate + H2O -> choline + H+ + sulfate  (system)
   Genes: GKD17_RS13820 [WP_007833280.1] or GKD17_RS12885 [WP_007833606.1]

CMP phosphorylation
1. CMP kinase;cytidine monophosphate kinase (RXN-11832), EC 2.7.4.14, 2.7.4.25
   ATP + CMP <-> ADP + CDP  (system)
   Genes: cmk [WP_007836237.1]
2. CDP kinase (CDPKIN-RXN), EC 2.7.4.6
   ATP + CDP -> ADP + CTP  (system)
   Genes: GKD17_RS02135 [WP_007831404.1] or ndk [WP_007840786.1]

type I lipoteichoic acid biosynthesis (S. aureus)
1. phosphatidate cytidylyltransferase;CTP:phosphatidate cytidyltransferase;CDP-diacylglycerol synthase (CDPDIGLYSYN-RXN), EC 2.7.7.41
   CTP + 1-acyl-2-hexadecenoyl-sn-glycero-3-phosphate + H+ -> CDP-DAG + diphosphate  (system)
   Genes: GKD17_RS03250 [WP_007836270.1]

tunicamycin biosynthesis
1. UTP diphosphatase;UTP pyrophosphatase (RXN-14139), EC 3.6.1.9
   UTP + H2O -> diphosphate + H+ + UMP  (system)
   Genes: GKD17_RS06460 [WP_007837649.1]
   Evidence: PMID 12218018

cardiolipin biosynthesis I
1. cardiolipin synthase (CARDIOLIPSYN-RXN)
   2 L-1-PHOSPHATIDYL-GLYCEROL -> CARDIOLIPIN + glycerol  (system)
   Genes: cls [WP_007836290.1] or cls [WP_007840615.1]

ethylene glycol biosynthesis (engineered)
1. 2-dehydro-3-deoxy-D-arabinonate aldolase;2-dehydro-3-deoxy-D-pentonate aldolase (4.1.2.28-RXN), EC 4.1.2.28
   2-dehydro-3-deoxy-D-arabinonate <-> glycolaldehyde + pyruvate  (system)
   Genes: GKD17_RS08510 [WP_007838323.1]
2. glycolaldehyde reductase (RXN-14023), EC 1.1.1.2
   glycolaldehyde + NADPH + H+ -> ethylene glycol + NADP+  (system)
   Genes: GKD17_RS17225 [WP_007831481.1]

lactose degradation III
1. lactose beta-galactosidase;lactose galactohydrolase;lactase (BETAGALACTOSID-RXN), EC 3.2.1.108
   LACT + H2O -> beta-D-galactopyranose + D-Glucose  (system)
   Genes: lacZ [WP_007831108.1] or lacZ [WP_007832918.1] or GKD17_RS18825 [WP_007833017.1] or lacZ [WP_007834651.1] or GKD17_RS20530 [WP_007839070.1] or GKD17_RS07690 [WP_007852566.1] or GKD17_RS21455 [WP_080549516.1]

3-dehydroquinate biosynthesis II (archaea)
1. aspartate kinase;aspartokinase (ASPARTATEKIN-RXN), EC 2.7.2.4
   ATP + L-aspartate -> ADP + L-aspartyl-4-phosphate  (system)
   Genes: GKD17_RS14395 [WP_005841213.1] or thrA [WP_022185657.1]
2. aspartate semialdehyde dehydrogenase;aspartate-beta-semialdehyde dehydrogenase;aspartate-semialdehyde dehydrogenase (ASPARTATE-SEMIALDEHYDE-DEHYDROGENASE-RXN), EC 1.2.1.11
   L-aspartate 4-semialdehyde + NADP+ + phosphate <-> L-aspartyl-4-phosphate + NADPH + H+  (system)
   Genes: GKD17_RS17250 [WP_005853694.1]

ectoine biosynthesis
1. aspartate kinase;aspartokinase (ASPARTATEKIN-RXN), EC 2.7.2.4
   ATP + L-aspartate -> ADP + L-aspartyl-4-phosphate  (system)
   Genes: GKD17_RS14395 [WP_005841213.1] or thrA [WP_022185657.1]
2. aspartate semialdehyde dehydrogenase;aspartate-beta-semialdehyde dehydrogenase;aspartate-semialdehyde dehydrogenase (ASPARTATE-SEMIALDEHYDE-DEHYDROGENASE-RXN), EC 1.2.1.11
   L-aspartate 4-semialdehyde + NADP+ + phosphate <-> L-aspartyl-4-phosphate + NADPH + H+  (system)
   Genes: GKD17_RS17250 [WP_005853694.1]

grixazone biosynthesis
1. aspartate kinase;aspartokinase (ASPARTATEKIN-RXN), EC 2.7.2.4
   ATP + L-aspartate -> ADP + L-aspartyl-4-phosphate  (system)
   Genes: GKD17_RS14395 [WP_005841213.1] or thrA [WP_022185657.1]
2. aspartate semialdehyde dehydrogenase;aspartate-beta-semialdehyde dehydrogenase;aspartate-semialdehyde dehydrogenase (ASPARTATE-SEMIALDEHYDE-DEHYDROGENASE-RXN), EC 1.2.1.11
   L-aspartate 4-semialdehyde + NADP+ + phosphate <-> L-aspartyl-4-phosphate + NADPH + H+  (system)
   Genes: GKD17_RS17250 [WP_005853694.1]

norspermidine biosynthesis
1. aspartate kinase;aspartokinase (ASPARTATEKIN-RXN), EC 2.7.2.4
   ATP + L-aspartate -> ADP + L-aspartyl-4-phosphate  (system)
   Genes: GKD17_RS14395 [WP_005841213.1] or thrA [WP_022185657.1]
2. aspartate semialdehyde dehydrogenase;aspartate-beta-semialdehyde dehydrogenase;aspartate-semialdehyde dehydrogenase (ASPARTATE-SEMIALDEHYDE-DEHYDROGENASE-RXN), EC 1.2.1.11
   L-aspartate 4-semialdehyde + NADP+ + phosphate <-> L-aspartyl-4-phosphate + NADPH + H+  (system)
   Genes: GKD17_RS17250 [WP_005853694.1]

L-glutamate degradation II
1. aspartate ammonia-lyase (ASPARTASE-RXN), EC 4.3.1.1
   L-aspartate <-> ammonium + fumarate  (system)
   Genes: GKD17_RS14505 [WP_007832567.1]

L-asparagine degradation I
1. L-asparaginase (ASPARAGHYD-RXN), EC 3.5.1.38, 3.5.1.1
   L-asparagine + H2O -> ammonium + L-aspartate  (system)
   Genes: GKD17_RS15505 [WP_005839772.1] or ansB [WP_007843930.1]

L-asparagine degradation III (mammalian)
1. L-asparaginase (ASPARAGHYD-RXN), EC 3.5.1.38, 3.5.1.1
   L-asparagine + H2O -> ammonium + L-aspartate  (system)
   Genes: GKD17_RS15505 [WP_005839772.1] or ansB [WP_007843930.1]

superpathway of L-aspartate and L-asparagine biosynthesis
1. L-asparaginase (ASPARAGHYD-RXN), EC 3.5.1.38, 3.5.1.1
   L-asparagine + H2O -> ammonium + L-aspartate  (system)
   Genes: GKD17_RS15505 [WP_005839772.1] or ansB [WP_007843930.1]

L-asparagine biosynthesis II
1. L-aspartate:ammonia ligase (AMP-forming);asparagine synthetase (ASNSYNA-RXN), EC 6.3.1.1
   ammonium + ATP + L-aspartate -> AMP + L-asparagine + diphosphate + H+  (system)
   Genes: asnA [WP_007832012.1] or asnB [WP_007832309.1]

L-arginine biosynthesis I (via L-ornithine)
1. argininosuccinate lyase;argininosuccinase (ARGSUCCINLYA-RXN), EC 4.3.2.1
   L-arginino-succinate <-> L-arginine + fumarate  (system)
   Genes: argH [WP_007839091.1]
2. carbamoyl phosphate synthase;carbamoyl-phosphate synthetase;carbamoyl phosphate synthetase;glutamine-dependent carbamoyl-phosphate synthase;carbamoyl-phosphate synthase (glutamine-hydrolysing) (CARBPSYN-RXN), EC 6.3.5.5
   2 ATP + L-glutamine + hydrogencarbonate + H2O -> 2 ADP + carbamoyl phosphate + L-glutamate + 2 H+ + phosphate  (system)
   Genes: carB [WP_007830884.1] or carA [WP_007832318.1] or carB [WP_007832321.1]

L-arginine biosynthesis II (acetyl cycle)
1. argininosuccinate lyase;argininosuccinase (ARGSUCCINLYA-RXN), EC 4.3.2.1
   L-arginino-succinate <-> L-arginine + fumarate  (system)
   Genes: argH [WP_007839091.1]
2. carbamoyl phosphate synthase;carbamoyl-phosphate synthetase;carbamoyl phosphate synthetase;glutamine-dependent carbamoyl-phosphate synthase;carbamoyl-phosphate synthase (glutamine-hydrolysing) (CARBPSYN-RXN), EC 6.3.5.5
   2 ATP + L-glutamine + hydrogencarbonate + H2O -> 2 ADP + carbamoyl phosphate + L-glutamate + 2 H+ + phosphate  (system)
   Genes: carB [WP_007830884.1] or carA [WP_007832318.1] or carB [WP_007832321.1]

L-arginine biosynthesis III (via N-acetyl-L-citrulline)
1. argininosuccinate lyase;argininosuccinase (ARGSUCCINLYA-RXN), EC 4.3.2.1
   L-arginino-succinate <-> L-arginine + fumarate  (system)
   Genes: argH [WP_007839091.1]
2. carbamoyl phosphate synthase;carbamoyl-phosphate synthetase;carbamoyl phosphate synthetase;glutamine-dependent carbamoyl-phosphate synthase;carbamoyl-phosphate synthase (glutamine-hydrolysing) (CARBPSYN-RXN), EC 6.3.5.5
   2 ATP + L-glutamine + hydrogencarbonate + H2O -> 2 ADP + carbamoyl phosphate + L-glutamate + 2 H+ + phosphate  (system)
   Genes: carB [WP_007830884.1] or carA [WP_007832318.1] or carB [WP_007832321.1]

nitric oxide biosynthesis II (mammals)
1. argininosuccinate lyase;argininosuccinase (ARGSUCCINLYA-RXN), EC 4.3.2.1
   L-arginino-succinate <-> L-arginine + fumarate  (system)
   Genes: argH [WP_007839091.1]

urea cycle
1. argininosuccinate lyase;argininosuccinase (ARGSUCCINLYA-RXN), EC 4.3.2.1
   L-arginino-succinate <-> L-arginine + fumarate  (system)
   Genes: argH [WP_007839091.1]

cob(II)yrinate a,c-diamide biosynthesis II (late cobalt incorporation)
1. precorrin-6B (C15) methyltransferase (RXN-13824)
   precorrin-6B + H+ + S-Adenosyl-L-methionine -> S-adenosyl-L-homocysteine + CO2 + precorrin-7  (system)
   Genes: GKD17_RS10665 [WP_007844222.1]
   Evidence: PMID 23042036
2. precorrin-7 (C5) methyltransferase (RXN-13826)
   precorrin-7 + S-Adenosyl-L-methionine -> S-adenosyl-L-homocysteine + precorrin-8x + 2 H+  (system)
   Genes: GKD17_RS10665 [WP_007844222.1]
   Evidence: PMID 23042036

L-arginine degradation III (arginine decarboxylase/agmatinase pathway)
1. arginine decarboxylase;arginine decarboxylase, degradative;pyruvoyl-dependent arginine decarboxylase;arginine decarboxylase, biosynthetic (ARGDECARBOX-RXN), EC 4.1.1.19
   L-arginine + H+ <-> agmatine + CO2  (system)
   Genes: speA [WP_005838815.1]

arginine dependent acid resistance
1. arginine decarboxylase;arginine decarboxylase, degradative;pyruvoyl-dependent arginine decarboxylase;arginine decarboxylase, biosynthetic (ARGDECARBOX-RXN), EC 4.1.1.19
   L-arginine + H+ <-> agmatine + CO2  (system)
   Genes: speA [WP_005838815.1]

putrescine biosynthesis I
1. arginine decarboxylase;arginine decarboxylase, degradative;pyruvoyl-dependent arginine decarboxylase;arginine decarboxylase, biosynthetic (ARGDECARBOX-RXN), EC 4.1.1.19
   L-arginine + H+ <-> agmatine + CO2  (system)
   Genes: speA [WP_005838815.1]

putrescine biosynthesis IV
1. arginine decarboxylase;arginine decarboxylase, degradative;pyruvoyl-dependent arginine decarboxylase;arginine decarboxylase, biosynthetic (ARGDECARBOX-RXN), EC 4.1.1.19
   L-arginine + H+ <-> agmatine + CO2  (system)
   Genes: speA [WP_005838815.1]

spermidine biosynthesis III
1. arginine decarboxylase;arginine decarboxylase, degradative;pyruvoyl-dependent arginine decarboxylase;arginine decarboxylase, biosynthetic (ARGDECARBOX-RXN), EC 4.1.1.19
   L-arginine + H+ <-> agmatine + CO2  (system)
   Genes: speA [WP_005838815.1]

L-arabinose degradation I
1. L-arabinose isomerase (ARABISOM-RXN), EC 5.3.1.4
   L-Arabinose <-> L-ribulose  (system)
   Genes: araA [WP_007837196.1]
2. L-ribulose-5-phosphate 4-epimerase (RIBULPEPIM-RXN), EC 5.1.3.4
   L-ribulose 5-phosphate <-> D-xylulose 5-phosphate  (system)
   Genes: GKD17_RS04995 [WP_007837198.1]

rutin degradation (plants)
1. rutin alpha-L-rhamnosidase (RXN-13788), EC 3.2.1.40
   rutin + H2O -> beta-L-rhamnopyranose + quercetin-3-glucoside + H+  (system)
   Genes: GKD17_RS18630 [WP_007833096.1]

4-hydroxy-2(1H)-quinolone biosynthesis
1. anthranilate synthase (ANTHRANSYN-RXN), EC 4.1.3.27
   chorismate + L-glutamine <-> anthranilate + L-glutamate + H+ + pyruvate  (system)
   Genes: trpD [WP_005839783.1] or GKD17_RS15475 [WP_007832146.1] or GKD17_RS04460 [WP_007836967.1]

acridone alkaloid biosynthesis
1. anthranilate synthase (ANTHRANSYN-RXN), EC 4.1.3.27
   chorismate + L-glutamine <-> anthranilate + L-glutamate + H+ + pyruvate  (system)
   Genes: trpD [WP_005839783.1] or GKD17_RS15475 [WP_007832146.1] or GKD17_RS04460 [WP_007836967.1]

superpathway of dTDP-glucose-derived O-antigen building blocks biosynthesis
1. dTDP-6-deoxy-L-talose 4-dehydrogenase (RXN-13749), EC 1.1.1.339
   dTDP-4-dehydro-beta-L-rhamnose + NADH + H+ -> dTDP-L-pneumose + NAD+  (system)
   Genes: rfbD [WP_007831735.1] or rfbD [WP_032936674.1]

adenosine nucleotides degradation III
1. AMP nucleosidase (AMP-NUCLEOSID-RXN), EC 3.2.2.4
   AMP + H2O -> adenine + ribose-5-phosphate  (system)
   Genes: GKD17_RS11650 [WP_007835374.1]

melibiose degradation
1. alpha-galactosidase;melibiose alpha-galactosidase (ALPHAGALACTOSID-RXN), EC 3.2.1.22
   melibiose + H2O -> Galactose + D-Glucose  (system)
   Genes: GKD17_RS19850 [WP_032936854.1]
   Evidence: PMID 5418105, 976079

allantoin degradation to ureidoglycolate I (urea producing)
1. allantoinase (ALLANTOINASE-RXN), EC 3.5.2.5
   (S)-(+)-allantoin + H2O -> allantoate + H+  (system)
   Genes: GKD17_RS04590 [WP_007837046.1]

allantoin degradation to ureidoglycolate II (ammonia producing)
1. allantoinase (ALLANTOINASE-RXN), EC 3.5.2.5
   (S)-(+)-allantoin + H2O -> allantoate + H+  (system)
   Genes: GKD17_RS04590 [WP_007837046.1]

trehalose degradation VI (periplasmic)
1. aldose 1-epimerase (ALDOSE-1-EPIMERASE-RXN), EC 5.1.3.3
   alpha-D-glucopyranose <-> beta-D-glucopyranose  (system)
   Genes: GKD17_RS04420 [WP_007836949.1]

L-alanine degradation IV
1. alanine dehydrogenase;L-alanine dehydrogenase (ALANINE-DEHYDROGENASE-RXN), EC 1.4.1.1
   L-alanine + NAD+ + H2O -> ammonium + NADH + H+ + pyruvate  (system)
   Genes: ald [WP_007833237.1]

L-alanine biosynthesis II
1. alanine aminotransferase;alanine:2-oxoglutarate aminotransferase;alanine transaminase;glutamatemdashpyruvate aminotransferase;L-alanine:2-oxoglutarate aminotransferase (ALANINE-AMINOTRANSFERASE-RXN), EC 2.6.1.2
   2-oxoglutarate + L-alanine <-> L-glutamate + pyruvate  (system)
   Genes: GKD17_RS14435 [WP_007832590.1]

L-alanine degradation III
1. alanine aminotransferase;alanine:2-oxoglutarate aminotransferase;alanine transaminase;glutamatemdashpyruvate aminotransferase;L-alanine:2-oxoglutarate aminotransferase (ALANINE-AMINOTRANSFERASE-RXN), EC 2.6.1.2
   2-oxoglutarate + L-alanine <-> L-glutamate + pyruvate  (system)
   Genes: GKD17_RS14435 [WP_007832590.1]

L-threonine degradation II
1. 2-amino-3-ketobutyrate CoA ligase;2-amino-3-ketobutyrate coenzyme A ligase (AKBLIG-RXN), EC 2.3.1.29
   acetyl-CoA + glycine <-> L-2-amino-3-oxobutanoate + CoA  (system)
   Genes: kbl [WP_007833739.1]
2. threonine dehydrogenase;L-threonine dehydrogenase (THREODEHYD-RXN), EC 1.1.1.103
   NAD+ + L-threonine -> L-2-amino-3-oxobutanoate + NADH + H+  (system)
   Genes: GKD17_RS09310 [WP_007838596.1]

menaquinol-8 biosynthesis
1. S-adenosylmethionine:2-demethylquinol-8 methyltransferase (ADOMET-DMK-METHYLTRANSFER-RXN), EC 2.1.1.163
   demethylmenaquinol-8 + S-Adenosyl-L-methionine -> S-adenosyl-L-homocysteine + H+ + menaquinol-8  (system)
   Genes: ubiE [WP_007837710.1]

sulfate activation for sulfonation
1. sulfate adenylyltransferase;ATP sulfurylase (SULFATE-ADENYLYLTRANS-RXN), EC 2.7.7.4
   ATP + H+ + sulfate <-> adenosine 5'-phosphosulfate + diphosphate  (system)
   Genes: cysC [WP_007830867.1] or cysD [WP_007830869.1] or cysN [WP_007843649.1]
2. adenylylsulfate kinase;APS kinase;adenylyl-sulfate kinase (ADENYLYLSULFKIN-RXN), EC 2.7.1.25
   adenosine 5'-phosphosulfate + ATP <-> ADP + 3'-phosphoadenylyl-sulfate + H+  (system)
   Genes: cysC [WP_007830867.1]

(aminomethyl)phosphonate degradation
1. adenine phosphoribosyltransferase (ADENPRIBOSYLTRAN-RXN), EC 2.4.2.7
   adenine + 5-phospho-alpha-D-ribose 1-diphosphate -> AMP + diphosphate  (system)
   Genes: GKD17_RS23045 [WP_007834315.1]

adenine and adenosine salvage I
1. adenine phosphoribosyltransferase (ADENPRIBOSYLTRAN-RXN), EC 2.4.2.7
   adenine + 5-phospho-alpha-D-ribose 1-diphosphate -> AMP + diphosphate  (system)
   Genes: GKD17_RS23045 [WP_007834315.1]

adenine and adenosine salvage II
1. adenine phosphoribosyltransferase (ADENPRIBOSYLTRAN-RXN), EC 2.4.2.7
   adenine + 5-phospho-alpha-D-ribose 1-diphosphate -> AMP + diphosphate  (system)
   Genes: GKD17_RS23045 [WP_007834315.1]

glyphosate degradation III
1. adenine phosphoribosyltransferase (ADENPRIBOSYLTRAN-RXN), EC 2.4.2.7
   adenine + 5-phospho-alpha-D-ribose 1-diphosphate -> AMP + diphosphate  (system)
   Genes: GKD17_RS23045 [WP_007834315.1]

L-cysteine biosynthesis VI (from L-methionine)
1. S-adenosylhomocysteine nucleosidase (ADENOSYLHOMOCYSTEINE-NUCLEOSIDASE-RXN), EC 3.2.2.9
   S-adenosyl-L-homocysteine + H2O -> adenine + S-ribosyl-L-homocysteine  (system)
   Genes: GKD17_RS21305 [WP_007833680.1]
2. S-ribosylhomocysteine lyase (RIBOSYLHOMOCYSTEINASE-RXN), EC 4.4.1.21
   S-ribosyl-L-homocysteine -> autoinducer 2 + L-homocysteine  (system)
   Genes: GKD17_RS21310 [WP_007833681.1]

S-adenosyl-L-methionine cycle I
1. S-adenosylhomocysteine nucleosidase (ADENOSYLHOMOCYSTEINE-NUCLEOSIDASE-RXN), EC 3.2.2.9
   S-adenosyl-L-homocysteine + H2O -> adenine + S-ribosyl-L-homocysteine  (system)
   Genes: GKD17_RS21305 [WP_007833680.1]
2. S-ribosylhomocysteine lyase (RIBOSYLHOMOCYSTEINASE-RXN), EC 4.4.1.21
   S-ribosyl-L-homocysteine -> autoinducer 2 + L-homocysteine  (system)
   Genes: GKD17_RS21310 [WP_007833681.1]

autoinducer AI-2 biosynthesis I
1. S-adenosylhomocysteine nucleosidase (ADENOSYLHOMOCYSTEINE-NUCLEOSIDASE-RXN), EC 3.2.2.9
   S-adenosyl-L-homocysteine + H2O -> adenine + S-ribosyl-L-homocysteine  (system)
   Genes: GKD17_RS21305 [WP_007833680.1]
2. S-ribosylhomocysteine lyase (RIBOSYLHOMOCYSTEINASE-RXN), EC 4.4.1.21
   S-ribosyl-L-homocysteine -> autoinducer 2 + L-homocysteine  (system)
   Genes: GKD17_RS21310 [WP_007833681.1]

autoinducer AI-2 biosynthesis II (Vibrio)
1. S-adenosylhomocysteine nucleosidase (ADENOSYLHOMOCYSTEINE-NUCLEOSIDASE-RXN), EC 3.2.2.9
   S-adenosyl-L-homocysteine + H2O -> adenine + S-ribosyl-L-homocysteine  (system)
   Genes: GKD17_RS21305 [WP_007833680.1]
2. S-ribosylhomocysteine lyase (RIBOSYLHOMOCYSTEINASE-RXN), EC 4.4.1.21
   S-ribosyl-L-homocysteine -> autoinducer 2 + L-homocysteine  (system)
   Genes: GKD17_RS21310 [WP_007833681.1]

fatty acid beta-oxidation (peroxisome, yeast)
1. fatty acid:CoA ligase (AMP-forming);Long-chain-fatty-acid--CoA ligase 5;fatty acid-CoA ligase;Long-chain-fatty-acid--CoA ligase ACSBG1;short chain acyl-CoA synthetase;Long-chain-fatty-acid--CoA ligase 6;fatty acyl-CoA synthetase;Long-chain-fatty-acid--CoA ligase 3;2,3,4-saturated fatty acyl-CoA ligase;long-chain acyl-CoA synthetase;Long-chain-fatty-acid--CoA ligase ACSBG2;Long-chain-fatty-acid--CoA ligase 4 (ACYLCOASYN-RXN), EC 6.2.1.3
   ATP + CoA + CPD66-39 -> AMP + diphosphate + Saturated-Fatty-Acyl-CoA  (system)
   Genes: GKD17_RS14460 [WP_007832578.1] or GKD17_RS10310 [WP_007835910.1] or GKD17_RS16245 [WP_007839880.1]

fatty acid beta-oxidation I
1. fatty acid:CoA ligase (AMP-forming);Long-chain-fatty-acid--CoA ligase 5;fatty acid-CoA ligase;Long-chain-fatty-acid--CoA ligase ACSBG1;short chain acyl-CoA synthetase;Long-chain-fatty-acid--CoA ligase 6;fatty acyl-CoA synthetase;Long-chain-fatty-acid--CoA ligase 3;2,3,4-saturated fatty acyl-CoA ligase;long-chain acyl-CoA synthetase;Long-chain-fatty-acid--CoA ligase ACSBG2;Long-chain-fatty-acid--CoA ligase 4 (ACYLCOASYN-RXN), EC 6.2.1.3
   ATP + CoA + CPD66-39 -> AMP + diphosphate + Saturated-Fatty-Acyl-CoA  (system)
   Genes: GKD17_RS14460 [WP_007832578.1] or GKD17_RS10310 [WP_007835910.1] or GKD17_RS16245 [WP_007839880.1]

fatty acid beta-oxidation II (peroxisome)
1. fatty acid:CoA ligase (AMP-forming);Long-chain-fatty-acid--CoA ligase 5;fatty acid-CoA ligase;Long-chain-fatty-acid--CoA ligase ACSBG1;short chain acyl-CoA synthetase;Long-chain-fatty-acid--CoA ligase 6;fatty acyl-CoA synthetase;Long-chain-fatty-acid--CoA ligase 3;2,3,4-saturated fatty acyl-CoA ligase;long-chain acyl-CoA synthetase;Long-chain-fatty-acid--CoA ligase ACSBG2;Long-chain-fatty-acid--CoA ligase 4 (ACYLCOASYN-RXN), EC 6.2.1.3
   ATP + CoA + CPD66-39 -> AMP + diphosphate + Saturated-Fatty-Acyl-CoA  (system)
   Genes: GKD17_RS14460 [WP_007832578.1] or GKD17_RS10310 [WP_007835910.1] or GKD17_RS16245 [WP_007839880.1]

fatty acid beta-oxidation VI (peroxisome)
1. fatty acid:CoA ligase (AMP-forming);Long-chain-fatty-acid--CoA ligase 5;fatty acid-CoA ligase;Long-chain-fatty-acid--CoA ligase ACSBG1;short chain acyl-CoA synthetase;Long-chain-fatty-acid--CoA ligase 6;fatty acyl-CoA synthetase;Long-chain-fatty-acid--CoA ligase 3;2,3,4-saturated fatty acyl-CoA ligase;long-chain acyl-CoA synthetase;Long-chain-fatty-acid--CoA ligase ACSBG2;Long-chain-fatty-acid--CoA ligase 4 (ACYLCOASYN-RXN), EC 6.2.1.3
   ATP + CoA + CPD66-39 -> AMP + diphosphate + Saturated-Fatty-Acyl-CoA  (system)
   Genes: GKD17_RS14460 [WP_007832578.1] or GKD17_RS10310 [WP_007835910.1] or GKD17_RS16245 [WP_007839880.1]

L-cysteine biosynthesis I
1. serine acetyltransferase;serine O-acetyltransferase (SERINE-O-ACETTRAN-RXN), EC 2.3.1.30
   acetyl-CoA + L-serine -> O-acetyl-L-serine + CoA  (system)
   Genes: GKD17_RS21985 [WP_007833960.1]
2. cysteine synthase;L-cysteine synthase;O-acetylserine sulfhydrylase (ACSERLY-RXN), EC 2.5.1.47
   O-acetyl-L-serine + hydrogen sulfide <-> acetate + L-cysteine + H+  (system)
   Genes: cysK [WP_007830889.1]

N-acetylneuraminate and N-acetylmannosamine degradation I
1. N-acetylneuraminate lyase (ACNEULY-RXN), EC 4.1.3.3
   Neu5Ac <-> N-Acetyl-D-mannosamine + pyruvate  (system)
   Genes: GKD17_RS15695 [WP_007832070.1]

N-acetylneuraminate and N-acetylmannosamine degradation II
1. N-acetylneuraminate lyase (ACNEULY-RXN), EC 4.1.3.3
   Neu5Ac <-> N-Acetyl-D-mannosamine + pyruvate  (system)
   Genes: GKD17_RS15695 [WP_007832070.1]

L-homocysteine biosynthesis
1. O-acetylhomoserine sulfhydrylase (ACETYLHOMOSER-CYS-RXN), EC 2.5.1.49
   O-acetyl-L-homoserine + hydrogen sulfide <-> acetate + L-homocysteine + H+  (system)
   Genes: GKD17_RS19970 [WP_007838897.1] or GKD17_RS08015 [WP_007843825.1]

protein O-glycosylation (Neisseria)
1. (galactosaminyl)2-N,N'-diacetylbacillosaminyl-alpha1-diphospho-di-trans,octa-cis-undecaprenol synthase (RXN-13315)
   alpha-D-galactosyl-(1rarr3)-N,N'-diacetyl-alpha-D-bacillosaminyl-diphospho-di-trans,octa-cis-undecaprenol + UDP-alpha-D-galactose -> beta-D-galactosyl-(1rarr4)-alpha-D-galactosyl-(1rarr3)-N,N'-diacetyl-alpha-D-bacillosaminyl-diphospho-di-trans,octa-cis-undecaprenol + H+ + UDP  (system)
   Genes: GKD17_RS04760 [WP_007837093.1]
   Evidence: PMID 21542610
2. N,N'-diacetylbacilliosaminyl-1-phosphate transferase (RXN-13269), EC 2.7.8.36
   UDP-N,N'-diacetylbacillosamine + tri-trans,hepta-cis-undecaprenyl phosphate -> N,N'-diacetyl-alpha-D-bacillosaminyl-diphospho-tri-trans,hepta-cis-undecaprenol + UMP  (system)
   Genes: GKD17_RS07735 [WP_007838037.1] or GKD17_RS07740 [WP_007838039.1]
   Evidence: PMID 16618123

pyruvate fermentation to (R)-acetoin I
1. pyruvate:pyruvate acetaldehydetransferase (decarboxylating);alpha-acetolactate synthase;(S)-2-acetolactate synthase (ACETOLACTSYN-RXN), EC 2.2.1.6
   H+ + 2 pyruvate -> (S)-2-acetolactate + CO2  (system)
   Genes: ilvB [WP_007837719.1]

pyruvate fermentation to (R)-acetoin II
1. pyruvate:pyruvate acetaldehydetransferase (decarboxylating);alpha-acetolactate synthase;(S)-2-acetolactate synthase (ACETOLACTSYN-RXN), EC 2.2.1.6
   H+ + 2 pyruvate -> (S)-2-acetolactate + CO2  (system)
   Genes: ilvB [WP_007837719.1]

pyruvate fermentation to (S)-acetoin
1. pyruvate:pyruvate acetaldehydetransferase (decarboxylating);alpha-acetolactate synthase;(S)-2-acetolactate synthase (ACETOLACTSYN-RXN), EC 2.2.1.6
   H+ + 2 pyruvate -> (S)-2-acetolactate + CO2  (system)
   Genes: ilvB [WP_007837719.1]

CDP-ascarylose biosynthesis
1. CDP-3, 6-dideoxy-D-glycero-L-glycero-4-hexulose-4-reductase (RXN-9161)
   CDP-3,6-dideoxy-D-glycero-4-hexulose + NADH-P-OR-NOP + H+ -> CDP-ascarylose + NAD(P)+  (system)
   Genes: GKD17_RS14790 [WP_007832438.1]

L-lysine fermentation to acetate and butanoate
1. acetate kinase (ACETATEKIN-RXN), EC 2.7.2.1
   acetate + ATP <-> acetyl phosphate + ADP  (system)
   Genes: GKD17_RS18765 [WP_007833042.1]
2. phosphate acetyltransferase;phosphotransacetylase (PHOSACETYLTRANS-RXN), EC 2.3.1.8
   acetyl-CoA + phosphate <-> acetyl phosphate + CoA  (system)
   Genes: pta [WP_007833044.1]

acetate and ATP formation from acetyl-CoA I
1. acetate kinase (ACETATEKIN-RXN), EC 2.7.2.1
   acetate + ATP <-> acetyl phosphate + ADP  (system)
   Genes: GKD17_RS18765 [WP_007833042.1]
2. phosphate acetyltransferase;phosphotransacetylase (PHOSACETYLTRANS-RXN), EC 2.3.1.8
   acetyl-CoA + phosphate <-> acetyl phosphate + CoA  (system)
   Genes: pta [WP_007833044.1]

acetylene degradation
1. acetate kinase (ACETATEKIN-RXN), EC 2.7.2.1
   acetate + ATP <-> acetyl phosphate + ADP  (system)
   Genes: GKD17_RS18765 [WP_007833042.1]
2. phosphate acetyltransferase;phosphotransacetylase (PHOSACETYLTRANS-RXN), EC 2.3.1.8
   acetyl-CoA + phosphate <-> acetyl phosphate + CoA  (system)
   Genes: pta [WP_007833044.1]

ethanolamine utilization
1. acetate kinase (ACETATEKIN-RXN), EC 2.7.2.1
   acetate + ATP <-> acetyl phosphate + ADP  (system)
   Genes: GKD17_RS18765 [WP_007833042.1]
2. phosphate acetyltransferase;phosphotransacetylase (PHOSACETYLTRANS-RXN), EC 2.3.1.8
   acetyl-CoA + phosphate <-> acetyl phosphate + CoA  (system)
   Genes: pta [WP_007833044.1]

gallate degradation III (anaerobic)
1. acetate kinase (ACETATEKIN-RXN), EC 2.7.2.1
   acetate + ATP <-> acetyl phosphate + ADP  (system)
   Genes: GKD17_RS18765 [WP_007833042.1]
2. phosphate acetyltransferase;phosphotransacetylase (PHOSACETYLTRANS-RXN), EC 2.3.1.8
   acetyl-CoA + phosphate <-> acetyl phosphate + CoA  (system)
   Genes: pta [WP_007833044.1]